Path2Models BMID000000140273: One carbon pool by folate
Organism: Bacillus amyloliquefaciens TA208
23 reactions and 18 genes.
The model assigns no subsystems; reactions are grouped by the KEGG pathway of their KEGG reaction, so a group may be only a fragment of its pathway. Arrows are two-way because the pipeline did not curate directions.

reaction | equation | compartment | EC | gene rule | PMID
5,10-Methylenetetrahydrofolate:dUMP C-methyltransferase | (6R)-5,10-methylenetetrahydrofolate + dUMP ⇌ dTMP + dihydrofolate(2-) | intracellular | 2.1.1.45 | BAMTA208_06885 or BAMTA208_07085 | -
5,6,7,8-tetrahydrofolate:NAD+ oxidoreductase | H(+) + NADH(2-) + dihydrofolate(2-) ⇌ (6S)-5,6,7,8-tetrahydrofolate + NAD(+) | intracellular | 1.5.1.3 | BAMTA208_06890 or BAMTA208_07090 | -
dihydrofolate:NAD+ oxidoreductase | H(+) + NADH(2-) + folate ⇌ dihydrofolate(2-) + NAD(+) | intracellular | 1.5.1.3 | BAMTA208_06890 or BAMTA208_07090 | -
5,6,7,8-tetrahydrofolate:NADP+ oxidoreductase | H(+) + dihydrofolate(2-) + NADPH ⇌ NADP(+) + (6S)-5,6,7,8-tetrahydrofolate | intracellular | 1.5.1.3 | BAMTA208_06890 or BAMTA208_07090 | -
dihydrofolate:NADP+ oxidoreductase | H(+) + NADPH + folate ⇌ dihydrofolate(2-) + NADP(+) | intracellular | 1.5.1.3 | BAMTA208_06890 or BAMTA208_07090 | -
5,10-methylenetetrahydrofolate:NADP+ oxidoreductase | (6R)-5,10-methylenetetrahydrofolate + NADP(+) ⇌ (6R)-5,10-methenyltetrahydrofolate + NADPH | intracellular | 1.5.1.5 | BAMTA208_12500 | -
R04326 | H2O + N(1)-(5-phospho-D-ribosyl)glycinamide(1-) + (6R)-5,10-methenyltetrahydrofolate ⇌ 2 H(+) + N(2)-formyl-N(1)-(5-phospho-D-ribosyl)glycinamide(2-) + (6S)-5,6,7,8-tetrahydrofolate | intracellular | 2.1.2.2 | BAMTA208_01085 or BAMTA208_03025 | -
10-Formyltetrahydrofolate:5'-phosphoribosylglycinamide formyltransferase | H(+) + N(2)-formyl-N(1)-(5-phospho-D-ribosyl)glycinamide(2-) + (6S)-5,6,7,8-tetrahydrofolate ⇌ 10-formyltetrahydrofolate(2-) + N(1)-(5-phospho-D-ribosyl)glycinamide(1-) | intracellular | 2.1.2.2 | BAMTA208_01085 or BAMTA208_03025 or BAMTA208_03030 | -
10-Formyltetrahydrofolate:5'-phosphoribosyl-5-amino-4-imidazolecarboxamide formyltransferase | 10-formyltetrahydrofolate(2-) + 5-amino-1-(5-phospho-D-ribosyl)imidazole-4-carboxamide(2-) ⇌ 5-formamido-1-(5-phospho-D-ribosyl)imidazole-4-carboxamide(2-) + (6S)-5,6,7,8-tetrahydrofolate | intracellular | 2.1.2.3 | BAMTA208_03030 or BAMTA208_01085 or BAMTA208_03025 | -
5,10-Methylenetetrahydrofolate:glycine hydroxymethyltransferase | (6R)-5,10-methylenetetrahydrofolate + H2O + glycine ⇌ L-serine + (6S)-5,6,7,8-tetrahydrofolate | intracellular | 2.1.2.1 | BAMTA208_18690 or BAMTA208_12630 | -
S-aminomethyldihydrolipoylprotein:(6S)-tetrahydrofolate aminomethyltransferase (ammonia-forming) | NH4(+) + dihydrolipoylprotein + (6R)-5,10-methylenetetrahydrofolate ⇌ (6S)-5,6,7,8-tetrahydrofolate + S(8)-aminomethyldihydrolipoylprotein | intracellular | 2.1.2.10 | BAMTA208_12630 or BAMTA208_18690 | -
10-Formyltetrahydrofolate amidohydrolase | H2O + 10-formyltetrahydrofolate(2-) ⇌ H(+) + formate + (6S)-5,6,7,8-tetrahydrofolate | intracellular | 3.5.1.10 | BAMTA208_10590 | -
Formate:tetrahydrofolate ligase (ADP-forming) | ATP + formate + (6S)-5,6,7,8-tetrahydrofolate ⇌ 10-formyltetrahydrofolate(2-) + ADP + phosphate | intracellular | 3.5.4.9, 6.3.4.3 | BAMTA208_01085 or BAMTA208_03025 or BAMTA208_03030 | -
5,10-Methenyltetrahydrofolate 5-hydrolase (decyclizing) | H2O + (6R)-5,10-methenyltetrahydrofolate ⇌ H(+) + 10-formyltetrahydrofolate(2-) | intracellular | 3.5.4.9, 6.3.4.3 | BAMTA208_12500 | -
10-Formyltetrahydrofolate:L-methionyl-tRNA N-formyltransferase | (6S)-5,6,7,8-tetrahydrofolate + N-formylmethionyl-tRNA(fMet) ⇌ 10-formyltetrahydrofolate(2-) + Met-tRNA(Met) | intracellular | 2.1.2.9 | BAMTA208_09280 | -
5,6,7,8-tetrahydrofolate:NAD+ oxidoreductase | 2 H(+) + 2 NADH(2-) + folate ⇌ (6S)-5,6,7,8-tetrahydrofolate + 2 NAD(+) | intracellular | 1.5.1.3 | BAMTA208_06890 or BAMTA208_07090 | -
5,10-methylenetetrahydrofolate:NAD+ oxidoreductase | (6R)-5,10-methylenetetrahydrofolate + NAD(+) ⇌ NADH(2-) + (6R)-5,10-methenyltetrahydrofolate | intracellular | 1.5.1.15, 1.5.1.5 | BAMTA208_12500 | -
5-Formyltetrahydrofolate cyclo-ligase (ADP-forming) | H(+) + ATP + 5-Formyltetrahydrofolate ⇌ H(+) + (6R)-5,10-methenyltetrahydrofolate + ADP + phosphate | intracellular | 6.3.3.2 | BAMTA208_12790 | -
S-Aminomethyldihydrolipoylprotein:(6S)-tetrahydrofolate aminomethyltransferase (ammonia-forming) | H2O + (6R)-5,10-methenyltetrahydrofolate ⇌ H(+) + 5-Formyltetrahydrofolate | intracellular | 2.1.2.10 | BAMTA208_12630 | -
5,6,7,8-tetrahydrofolate:NADP+ oxidoreductase | 2 H(+) + 2 NADPH + folate ⇌ 2 NADP(+) + (6S)-5,6,7,8-tetrahydrofolate | intracellular | 1.5.1.3 | BAMTA208_06890 or BAMTA208_07090 | -
5-Formiminotetrahydrofolate:L-glutamate N-formiminotransferase | L-glutamate + 5-formimidoyltetrahydrofolate(2-) ⇌ N-formimidoyl-L-glutamate(1-) + (6S)-5,6,7,8-tetrahydrofolate | intracellular | 2.1.2.5, 4.3.1.4 | BAMTA208_19895 | -
5-Methyltetrahydrofolate:L-homocysteine S-methyltransferase | L-methionine zwitterion + (6S)-5,6,7,8-tetrahydrofolate ⇌ homocysteine zwitterion + 5-methyltetrahydrofolate(2-) | intracellular | 2.1.1.13, 2.1.1.14 | BAMTA208_01130 or BAMTA208_05120 or BAMTA208_10525 or BAMTA208_19700 | -
5,10-Methylenetetrahydrofolate:D-alanine 2-hydroxymethyltransferase | D-alanine zwitterion + (6R)-5,10-methylenetetrahydrofolate + H2O ⇌ 2-methylserine zwitterion + (6S)-5,6,7,8-tetrahydrofolate | intracellular | 2.1.2.7 | BAMTA208_12630 or BAMTA208_18690 | -